One subsystem of AGORA2 Staphylococcus aureus NN54, a genome-scale metabolic model of Staphylococcus aureus NN54, version 2.01: 4 reactions and 3 genes.

- 4-Aminobutanal + H2O + NAD+ => 4-Aminobutanoate + 2 H+ + NADH in the cytosol. Aminobutyraldehyde Dehydrogenase (EC 1.2.1.-, 1.2.1.19, 1.2.1.3), encoded by NN54_RS11415 or NN54_RS05615.
- 4-Aminobutanal + H2O + NADP+ <=> 4-Aminobutanoate + 2 H+ + NADPH in the cytosol. 4-Aminobutyraldehyde:nad[c]+ oxidoreductase (EC 1.2.1.3), encoded by NN54_RS11415 or NN54_RS05615.
- L-aspartate + H+ => beta-alanine + CO2 in the cytosol. Aspartate 1-Decarboxylase (EC 4.1.1.11, 4.1.1.15), encoded by 1161392.3.1621.peg.
- beta-Aminopropion aldehyde + H2O + NAD+ => beta-alanine + 2 H+ + NADH in the cytosol. Beta-Aminopropion Aldehyde:NAD+ Oxidoreductase, encoded by NN54_RS11415 or NN54_RS05615.

Subsystem: Beta-alanine metabolism